The Consensus Genome-Scale Metabolic Model of Yeast (hongzhonglu/digital_cell_course): Pyrimidine metabolism
Organism: Saccharomyces cerevisiae S288C
34 reactions and 23 genes.

- 2 ATP + bicarbonate + H2O + L-glutamine → 2 ADP + carbamoyl phosphate + 2 H+ + L-glutamate + phosphate in the cytoplasm. carbamoyl-phosphate synthase (glutamine-hydrolysing) (EC 2.1.3.2, 6.3.5.5), encoded by URA2 and CPA2 and CPA1.
- carbamoyl phosphate + L-aspartate → H+ + N-carbamoyl-L-aspartate + phosphate in the cytoplasm. aspartate carbamoyltransferase (EC 2.1.3.2, 6.3.5.5), encoded by URA2.
- (S)-dihydroorotate + H2O ⇌ H+ + N-carbamoyl-L-aspartate in the cytoplasm. dihydroorotase (EC 3.5.2.3), encoded by URA4. PMID 2897615.
- dCMP + H+ + H2O ⇌ ammonium + dUMP in the cytoplasm. dCMP deaminase (EC 3.5.4.12), encoded by DCD1.
- 5,10-methylenetetrahydrofolate + dUMP → dihydrofolic acid + dTMP in the cytoplasm. thymidylate synthase (EC 2.1.1.45), encoded by CDC21.
- ATP + dUMP → ADP + dUDP in the cytoplasm. uridylate kinase (dUMP) (EC 2.7.4.14), encoded by URA6.
- dUMP + H2O → 2'-deoxyuridine + phosphate in the cytoplasm. 5'-nucleotidase (dUMP), no gene assigned.
- 2'-deoxyuridine + ATP → ADP + dUMP + H+ in the cytoplasm. deoxyuridine kinase (ATP:deoxyuridine), no gene assigned.
- (S)-dihydroorotate + fumarate → orotate + succinate in the cytoplasm. dihydoorotic acid dehydrogenase (EC 1.3.98.1), encoded by URA1. PMID 1409592.
- diphosphate + orotidine 5'-(dihydrogen phosphate) ⇌ orotate + PRPP in the cytoplasm. orotate phosphoribosyltransferase (EC 2.4.2.10), encoded by URA5 or URA10.
- PRPP + uracil → diphosphate + UMP in the cytoplasm. uracil phosphoribosyltransferase (EC 2.4.2.9), encoded by FUR1.
- ATP + UMP → ADP + UDP in the cytoplasm. UMP kinase (EC 2.7.4.14), encoded by URA6.
- H2O + UDP → H+ + phosphate + UMP in the Golgi. nucleoside diphosphatase (EC 3.6.1.42), encoded by GDA1.
- ATP + UDP → ADP + UTP in the cytoplasm. nucleoside-diphosphate kinase (ATP:UDP) (EC 2.7.4.6), encoded by YNK1.
- ammonium + ATP + UTP → ADP + CTP + 2 H+ + phosphate in the cytoplasm. CTP synthase (NH3) (EC 6.3.4.2), encoded by URA7 or URA8.
- CTP + H+ + TRX1 → dCTP + H2O + TRX1 disulphide in the cytoplasm. ribonucleoside-triphosphate reductase (CTP), encoded by TRX2. alternative MetaNetX ID MNXR137378 (PR #220) | model.S(601,742) curated (PR #222)
- H+ + UTP + TRX1 → dUTP + H2O + TRX1 disulphide in the cytoplasm. ribonucleoside-triphosphate reductase (UTP), encoded by TRX2. alternative MetaNetX ID MNXR137379 (PR #220) | model.S(601,744) curated (PR #222)
- dUTP + H2O → diphosphate + dUMP + H+ in the cytoplasm. dUTP diphosphatase (EC 3.6.1.23), encoded by HAM1 or DUT1.
- H+ + orotidine 5'-(dihydrogen phosphate) → carbon dioxide + UMP in the cytoplasm. orotidine-5'-phosphate decarboxylase (EC 4.1.1.23), encoded by URA3.
- CDP + H+ + TRX1 → dCDP + H2O + TRX1 disulphide in the nucleus. ribonucleotide reductase (EC 1.17.4.1), encoded by RNR1 or RNR4 or RNR3 or RNR2. alternative MetaNetX ID MNXR137339 (PR #220) | model.S(607,748) curated (PR #222)
- ATP + UMP → ADP + UDP in the nucleus. UMP kinase (EC 2.7.4.14), encoded by URA6.
- ATP + dUMP → ADP + dUDP in the nucleus. uridylate kinase (dUMP) (EC 2.7.4.14), encoded by URA6.
- CMP + H2O → cytosine + ribose-5-phosphate in the cytoplasm. CMP nucleosidase, no gene assigned.
- ATP + CMP → ADP + CDP in the cytoplasm. cytidylate kinase (CMP), encoded by URA6.
- ATP + CDP → ADP + CTP in the cytoplasm. nucleoside diphosphate kinase (EC 2.7.4.6), encoded by YNK1.
- CDP + H+ + TRX1 → dCDP + H2O + TRX1 disulphide in the cytoplasm. ribonucleotide reductase (EC 1.17.4.1), encoded by RNR1 or RNR4 or RNR3 or RNR2. alternative MetaNetX ID MNXR137339 (PR #220) | model.S(601,747) curated (PR #222)
- ATP + dCMP ⇌ ADP + dCDP in the cytoplasm. cytidylate kinase (dCMP), encoded by URA6.
- H2O + uridine 2'-phosphate → phosphate + uridine in the cytoplasm. alkaline phosphatase (EC 3.1.3.-), no gene assigned. added after the Biolog update (PR #149); rhea:37355;uridine 2'-phosphate_P Source
- phosphate + uridine ⇌ alpha-D-ribose 1-phosphate(2-) + uracil in the cytoplasm. pyrimidine-nucleoside phosphorylase (uracil), no gene assigned.
- H2O + 3'-UMP → phosphate + uridine in the cytoplasm. Uridine 3'-monophosphate phosphohydrolase (EC 3.1.3.6), no gene assigned. added after the Biolog update (PR #149); rhea:27890;3'-UMP_P Source
- H2O + cytidine 2'-phosphate → cytidine + phosphate in the cytoplasm. alkaline phosphatase (EC 3.1.3.-), no gene assigned. added after the Biolog update (PR #149); rhea:37351;cytidine 2'-phosphate_P Source
- H2O + thymidine 3'-monophosphate → phosphate + thymidine in the cytoplasm. deoxynucleotide 3'-phosphatase (EC 3.1.3.34), no gene assigned. added after the Biolog update (PR #149); rhea:37247;thymidine 3'-monophosphate_P Source
- ATP + thymidine → ADP + dTMP + H+ in the cytoplasm. thymidine kinase (ATP:thymidine), no gene assigned.
- H2O + thymidine 5'-monophosphate → phosphate + thymidine in the cytoplasm. nucleotide-specific phosphatase (thymidine 5'-monophosphate), no gene assigned. added after the Biolog update (PR #149); thymidine 5'-monophosphate_P Source

Genes: URA2, CPA2, CPA1, URA7, URA8, DCD1, URA4, HAM1, DUT1, URA1, GDA1, YNK1, URA5, URA10, URA3, TRX2, RNR1, RNR4, RNR3, RNR2, CDC21, URA6, FUR1